One subsystem of Lactobacillus casei strain HZ-1 (Tjmoutinho/Lactobacillus), a genome-scale metabolic model of Lacticaseibacillus casei: 6 reactions and 1 gene.
The model file names no subsystems; reactions are grouped by the subsystem or pathway that their identifiers have in BiGG, VMH, KEGG or MetaCyc, so a group may be only a fragment of its pathway.

1. Hexanoyl-CoA:acetyl-CoA C-acyltransferase, EC 2.3.1.16
   Acetyl-CoA + Hexanoyl-CoA ⇌ CoA + 3-Oxooctanoyl-CoA  (cytosol)
   Genes: 1582__SBML_DOTYSBML_DOT__peg_._106

2. Octanoyl-CoA:acetyl-CoA C-acyltransferase, EC 2.3.1.16
   Acetyl-CoA + Octanoyl-CoA ⇌ CoA + 3-Oxodecanoyl-CoA  (cytosol)
   Genes: 1582__SBML_DOTYSBML_DOT__peg_._106

3. myristoyl-CoA:acetylCoA C-myristoyltransferase, EC 2.3.1.155, 2.3.1.16
   Acetyl-CoA + Myristoyl-CoA ⇌ CoA + 3-Oxopalmitoyl-CoA  (cytosol)
   Genes: 1582__SBML_DOTYSBML_DOT__peg_._106

4. Decanoyl-CoA:acetyl-CoA C-acyltransferase, EC 2.3.1.16
   Acetyl-CoA + Decanoyl-CoA ⇌ CoA + 3-Oxododecanoyl-CoA  (cytosol)
   Genes: 1582__SBML_DOTYSBML_DOT__peg_._106

5. butanoyl-CoA:acetyl-CoA C-butanoyltransferase, EC 2.3.1.16, 2.3.1.9
   Acetyl-CoA + Butyryl-CoA ⇌ CoA + 3-Oxohexanoyl-CoA  (cytosol)
   Genes: 1582__SBML_DOTYSBML_DOT__peg_._106 or 1582__SBML_DOTYSBML_DOT__peg_._106

6. Lauroyl-CoA:acetyl-CoA C-acyltransferase, EC 2.3.1.16
   Acetyl-CoA + Lauroyl-CoA ⇌ CoA + 3-Oxotetradecanoyl-CoA  (cytosol)
   Genes: 1582__SBML_DOTYSBML_DOT__peg_._106

Subsystem: Fatty acid elongation